The Consensus Genome-Scale Metabolic Model of Yeast (hongzhonglu/digital_cell_course): Alternate carbon metabolism
Organism: Saccharomyces cerevisiae S288C
10 reactions and 4 genes.

- H2O + 2-deoxy-D-glucose 6-phosphate ⇌ phosphate + 2-deoxy-D-glucose in the cytoplasm. 2-Deoxy-D-glucose 6-phosphate phosphohydrolase (EC 3.1.3.68), encoded by DOG2 [YHR043C] or DOG1 [YHR044C]. KEGG R02587; MetaNetX MNXR94794. added after new annotation (PR #142)
- H2O + NAD + trans-3-Chloroallyl aldehyde ⇌ 2 H+ + NADH + trans-3-Chloroacrylic acid in the cytoplasm. Fatty aldehyde dehydrogenase HFD1 (EC 1.2.1.3), encoded by HFD1 [YMR110C]. KEGG R05237; MetaNetX MNXR109413. added after new annotation (PR #142) | model.S(942,3664) curated (PR #222) | model.S(947,3664) curated (PR #222)
- H2O + NAD + cis-3-Chloroallyl aldehyde ⇌ 2 H+ + NADH + cis-3-Chloroacrylic acid in the cytoplasm. Fatty aldehyde dehydrogenase HFD1 (EC 1.2.1.3), encoded by HFD1 [YMR110C]. KEGG R05238; MetaNetX MNXR109414. added after new annotation (PR #142) | model.S(942,3665) curated (PR #222) | model.S(947,3665) curated (PR #222)
- H2O + NAD + Chloroacetaldehyde ⇌ 2 H+ + NADH + Chloroacetic acid in the cytoplasm. Chloroacetaldehyde:NAD+ oxidoreductase (EC 1.2.1.3), encoded by HFD1 [YMR110C]. KEGG R05286; MetaNetX MNXR109457. added after new annotation (PR #142) | model.S(601,3666) curated (PR #222)
- H2O + NAD + Perillyl aldehyde ⇌ 2 H+ + NADH + Perillic acid in the cytoplasm. Aldehyde:NAD+ oxidoreductase (EC 1.2.1.3), encoded by HFD1 [YMR110C]. KEGG R06366; MetaNetX MNXR110183. added after new annotation (PR #142) | model.S(601,3667) curated (PR #222)
- H2O + methyl alpha-D-glucopyranoside ⇌ D-glucose + methanol in the cytoplasm. beta-glucosidase (methyl-alpha-D-glucoside) (EC 3.2.1.21), no gene assigned. MetaNetX MNXR142673. added after the Biolog update (PR #149); seed:rxn09978;methyl alpha-D-glucopyranoside_C Source | MetaNetX ID curated (PR #220)
- D-arabinose + H+ + NADPH → NADP(+) + D-arabinitol in the cytoplasm. arabinose reductase (D-arabinose), no gene assigned. added after the Biolog update (PR #149); D-arabinose_C Source
- D-arabinose + NADP(+) → D-arabinono-1,4-lactone + H+ + NADPH in the cytoplasm. D-arabinose 1-dehydrogenase (NADP) (EC 1.1.1.117), encoded by ARA1 [YBR149W]. KEGG R01575; MetaNetX MNXR95908.
- acetate + H+ + Hydroquinone → H2O + 4-hydroxyphenyl acetate in the cytoplasm. Carboxylic ester hydrolases (EC 3.1.1.-, 3.1.1.2), no gene assigned. KEGG R06893; MetaNetX MNXR110621. metabolites observed in metabolomics data (PR #156)
- H+ + 3-oxopropanoate → acetaldehyde + carbon dioxide in the cytoplasm. 3-oxopropanoate carboxy-lyase (EC 4.1.1.-, 4.2.1.155), no gene assigned. KEGG R06973; MetaNetX MNXR110693. metabolites observed in metabolomics data (PR #156)